One subsystem of Gut microbiome atlas model msp_0878, a genome-scale metabolic model of Bifidobacterium gallinarum == saeculare  (metagenomic species pangenome msp_0878): 152 reactions.
The model file names no subsystems; reactions are grouped by the subsystem or pathway that their identifiers have in BiGG, VMH, KEGG or MetaCyc, so a group may be only a fragment of its pathway.

1. t_Cl
   Cl- [boundary] ⇌ Cl- [cytosol]

2. t_Sulfate
   Sulfate [boundary] ⇌ Sulfate [cytosol]

3. t_Cu2+
   Cu2+ [boundary] ⇌ Cu2+ [cytosol]

4. t_Mg
   Mg [boundary] ⇌ Mg [cytosol]

5. t_Ca2+
   Ca2+ [boundary] ⇌ Ca2+ [cytosol]

6. t_NH3
   NH3 [boundary] ⇌ NH3 [cytosol]

7. t_H2O
   H2O [boundary] ⇌ H2O [cytosol]

8. t_Biomass
   Biomass [boundary] ⇌ Biomass [cytosol]

9. t_Butyrate
   Butyrate [boundary] ⇌ Butyrate [cytosol]

10. t_D-Lactate
   D-Lactate [boundary] ⇌ D-Lactate [cytosol]

11. t_Ethanol
   Ethanol [boundary] ⇌ Ethanol [cytosol]

12. t_Formate
   Formate [boundary] ⇌ Formate [cytosol]

13. t_L-Lactate
   L-Lactate [boundary] ⇌ L-Lactate [cytosol]

14. t_Nitrite
   Nitrite [boundary] ⇌ Nitrite [cytosol]

15. t_Phosphate
   Phosphate [boundary] ⇌ Phosphate [cytosol]

16. t_Propionate
   Propionate [boundary] ⇌ Propionate [cytosol]

17. t_O2
   O2 [boundary] ⇌ O2 [cytosol]

18. t_D-Glucose
   D-Glucose [boundary] ⇌ D-Glucose [cytosol]

19. t_CO2
   CO2 [boundary] ⇌ CO2 [cytosol]

20. t_Acetate
   Acetate [boundary] ⇌ Acetate [cytosol]

21. t_Succinate
   Succinate [boundary] ⇌ Succinate [cytosol]

22. t_(S,S)-2,3-Butanediol
   (S,S)-2,3-Butanediol [boundary] ⇌ (S,S)-2,3-Butanediol [cytosol]

23. t_BDOH
   BDOH [boundary] ⇌ BDOH [cytosol]

24. t_H2S
   H2S [boundary] ⇌ H2S [cytosol]

25. t_Fe2
   Fe2+ [boundary] ⇌ Fe2+ [cytosol]

26. t_fe3
   fe3 [boundary] ⇌ fe3 [cytosol]

27. t_Acetaldehyde
   Acetaldehyde [boundary] ⇌ Acetaldehyde [cytosol]

28. t_Adenosine
   Adenosine [boundary] ⇌ Adenosine [cytosol]

29. t_AMP
   AMP [boundary] ⇌ AMP [cytosol]

30. t_Amylotriose
   Amylotriose [boundary] ⇌ Amylotriose [cytosol]

31. t_BIOT
   BIOT [boundary] ⇌ BIOT [cytosol]

32. t_Choline
   Choline [boundary] ⇌ Choline [cytosol]

33. t_Cytidine
   Cytidine [boundary] ⇌ Cytidine [cytosol]

34. t_Cytosine
   Cytosine [boundary] ⇌ Cytosine [cytosol]

35. t_DAlanine
   D-Alanine [boundary] ⇌ D-Alanine [cytosol]

36. t_Deoxyadenosine
   Deoxyadenosine [boundary] ⇌ Deoxyadenosine [cytosol]

37. t_Deoxycytidine
   Deoxycytidine [boundary] ⇌ Deoxycytidine [cytosol]

38. t_Deoxyguanosine
   Deoxyguanosine [boundary] ⇌ Deoxyguanosine [cytosol]

39. t_Deoxyinosine
   Deoxyinosine [boundary] ⇌ Deoxyinosine [cytosol]

40. t_Deoxyuridine
   Deoxyuridine [boundary] ⇌ Deoxyuridine [cytosol]

41. t_DRibose
   D-Ribose [boundary] ⇌ D-Ribose [cytosol]

42. t_DSerine
   D-Serine [boundary] ⇌ D-Serine [cytosol]

43. t_Glycerol
   Glycerol [boundary] ⇌ Glycerol [cytosol]

44. t_GSH
   GSH [boundary] ⇌ GSH [cytosol]

45. t_Guanine
   Guanine [boundary] ⇌ Guanine [cytosol]

46. t_H2S2O3
   H2S2O3 [boundary] ⇌ H2S2O3 [cytosol]

47. t_Heme
   Heme [boundary] ⇌ Heme [cytosol]

48. t_Homocysteine
   Homocysteine [boundary] ⇌ Homocysteine [cytosol]

49. t_HYXN
   HYXN [boundary] ⇌ HYXN [cytosol]

50. t_Inosine
   Inosine [boundary] ⇌ Inosine [cytosol]

51. t_LACT
   LACT [boundary] ⇌ LACT [cytosol]

52. t_LAlanine
   L-Alanine [boundary] ⇌ L-Alanine [cytosol]

53. t_LArabinose
   L-Arabinose [boundary] ⇌ L-Arabinose [cytosol]

54. t_LArginine
   L-Arginine [boundary] ⇌ L-Arginine [cytosol]

55. t_LAsparagine
   L-Asparagine [boundary] ⇌ L-Asparagine [cytosol]

56. t_LAspartate
   L-Aspartate [boundary] ⇌ L-Aspartate [cytosol]

57. t_LCysteine
   L-Cysteine [boundary] ⇌ L-Cysteine [cytosol]

58. t_LGlutamate
   L-Glutamate [boundary] ⇌ L-Glutamate [cytosol]

59. t_LGlutamine
   L-Glutamine [boundary] ⇌ L-Glutamine [cytosol]

60. t_LHistidine
   L-Histidine [boundary] ⇌ L-Histidine [cytosol]

61. t_LInositol
   L-Inositol [boundary] ⇌ L-Inositol [cytosol]

62. t_LIsoleucine
   L-Isoleucine [boundary] ⇌ L-Isoleucine [cytosol]

63. t_LLeucine
   L-Leucine [boundary] ⇌ L-Leucine [cytosol]

64. t_LLysine
   L-Lysine [boundary] ⇌ L-Lysine [cytosol]

65. t_LMethionine
   L-Methionine [boundary] ⇌ L-Methionine [cytosol]

66. t_LPhenylalanine
   L-Phenylalanine [boundary] ⇌ L-Phenylalanine [cytosol]

67. t_LThreonine
   L-Threonine [boundary] ⇌ L-Threonine [cytosol]

68. t_LTryptophan
   L-Tryptophan [boundary] ⇌ L-Tryptophan [cytosol]

69. t_LTyrosine
   L-Tyrosine [boundary] ⇌ L-Tyrosine [cytosol]

70. t_LValine
   L-Valine [boundary] ⇌ L-Valine [cytosol]

71. t_Maltose
   Maltose [boundary] ⇌ Maltose [cytosol]

72. t_Niacin
   Niacin [boundary] ⇌ Niacin [cytosol]

73. t_Ornithine
   Ornithine [boundary] ⇌ Ornithine [cytosol]

74. t_PPi
   PPi [boundary] ⇌ PPi [cytosol]

75. t_Pyridoxol
   Pyridoxol [boundary] ⇌ Pyridoxol [cytosol]

76. t_XAN
   XAN [boundary] ⇌ XAN [cytosol]

77. t_(R)3Hydroxybutanoate
   (R)-3-Hydroxybutanoate [boundary] ⇌ (R)-3-Hydroxybutanoate [cytosol]

78. t_5Deoxyadenosine
   5'-Deoxyadenosine [boundary] ⇌ 5'-Deoxyadenosine [cytosol]

79. t_Acetoacetate
   Acetoacetate [boundary] ⇌ Acetoacetate [cytosol]

80. t_Carnosine
   Carnosine [boundary] ⇌ Carnosine [cytosol]

81. t_Citrate
   Citrate [boundary] ⇌ Citrate [cytosol]

82. t_CysGly
   Cys-Gly [boundary] ⇌ Cys-Gly [cytosol]

83. t_Glycine
   Glycine [boundary] ⇌ Glycine [cytosol]

84. t_Glycolaldehyde
   Glycolaldehyde [boundary] ⇌ Glycolaldehyde [cytosol]

85. t_LProline
   L-Proline [boundary] ⇌ L-Proline [cytosol]

86. t_Maltohexaose
   Maltohexaose [boundary] ⇌ Maltohexaose [cytosol]

87. t_Methanol
   Methanol [boundary] ⇌ Methanol [cytosol]

88. t_NAcetylDglucosamine
   N-Acetyl-D-glucosamine [boundary] ⇌ N-Acetyl-D-glucosamine [cytosol]

89. t_PM
   PM [boundary] ⇌ PM [cytosol]

90. t_Putrescine
   Putrescine [boundary] ⇌ Putrescine [cytosol]

91. t_Pyridoxal
   Pyridoxal [boundary] ⇌ Pyridoxal [cytosol]

92. t_Riboflavin
   Riboflavin [boundary] ⇌ Riboflavin [cytosol]

93. t_Sorbitol
   Sorbitol [boundary] ⇌ Sorbitol [cytosol]

94. t_Spermidine
   Spermidine [boundary] ⇌ Spermidine [cytosol]

95. t_Sucrose
   Sucrose [boundary] ⇌ Sucrose [cytosol]

96. t_Taurine
   Taurine [boundary] ⇌ Taurine [cytosol]

97. t_Thiamin
   Thiamin [boundary] ⇌ Thiamin [cytosol]

98. t_Thyminose
   Thyminose [boundary] ⇌ Thyminose [cytosol]

99. t_TRHL
   TRHL [boundary] ⇌ TRHL [cytosol]

100. t_Uracil
   Uracil [boundary] ⇌ Uracil [cytosol]

101. t_Uridine
   Uridine [boundary] ⇌ Uridine [cytosol]

102. t_Mn2+
   Mn2+ [boundary] ⇌ Mn2+ [cytosol]

103. t_Fumarate
   Fumarate [boundary] ⇌ Fumarate [cytosol]

104. t_Oxidized glutathione
   Oxidized glutathione [boundary] ⇌ Oxidized glutathione [cytosol]

105. t_Adenine
   Adenine [boundary] ⇌ Adenine [cytosol]

106. t_Nicotinamide
   Nicotinamide [boundary] ⇌ Nicotinamide [cytosol]

107. t_Co2+
   Co2+ [boundary] ⇌ Co2+ [cytosol]

108. t_D-Glutamate
   D-Glutamate [boundary] ⇌ D-Glutamate [cytosol]

109. t_Chorismate
   Chorismate [boundary] ⇌ Chorismate [cytosol]

110. t_Folate
   Folate [boundary] ⇌ Folate [cytosol]

111. t_N-Acetyl-D-mannosamine
   N-Acetyl-D-mannosamine [boundary] ⇌ N-Acetyl-D-mannosamine [cytosol]

112. t_Siroheme
   Siroheme [boundary] ⇌ Siroheme [cytosol]

113. t_Menaquinone 7
   Menaquinone 7 [boundary] ⇌ Menaquinone 7 [cytosol]

114. NADH dehydrogenase (menaquinone-7 & 4 protons), EC 1.6.5.3
   NADH [cytosol] + 5 H+ [cytosol] + Menaquinone 7 [cytosol] → NAD [cytosol] + mql7 [cytosol] + 4 H+ [extracellularC]

115. NADH dehydrogenase (Menaquinone 7 & 2 protons)
   NADH [cytosol] + 3 H+ [cytosol] + Menaquinone 7 [cytosol] → NAD [cytosol] + mql7 [cytosol] + 2 H+ [extracellularC]

116. t_2-Demethylmenaquinone 8
   2-Demethylmenaquinone 8 [boundary] ⇌ 2-Demethylmenaquinone 8 [cytosol]

117. NADH dehydrogenase (demethylmenaquinone-8 & 3 protons) (periplasm), EC 1.6.5.3
   NADH [cytosol] + 2-Demethylmenaquinone 8 [cytosol] + H+ [extracellularC] → NAD [cytosol] + 2-Demethylmenaquinol 8 [cytosol]

118. NADH dehydrogenase (demethylmenaquinone-8 & 2.8 protons), EC 1.6.5.3
   NADH [cytosol] + 3.8 H+ [cytosol] + 2-Demethylmenaquinone 8 [cytosol] → NAD [cytosol] + 2-Demethylmenaquinol 8 [cytosol] + 2.8 H+ [extracellularC]

119. t_Menaquinone 8
   Menaquinone 8 [boundary] ⇌ Menaquinone 8 [cytosol]

120. NADH dehydrogenase (menaquinone-8 & 3 protons) (periplasm), EC 1.6.5.3
   NADH [cytosol] + 4 H+ [cytosol] + Menaquinone 8 [cytosol] → NAD [cytosol] + Menaquinol 8 [cytosol] + 3 H+ [extracellularC]

121. NADH dehydrogenase (menaquinone-8 & 2 protons), EC 1.6.5.3
   NADH [cytosol] + 3 H+ [cytosol] + Menaquinone 8 [cytosol] → NAD [cytosol] + Menaquinol 8 [cytosol] + 2 H+ [extracellularC]

122. t_Ubiquinone-8
   Ubiquinone-8 [boundary] ⇌ Ubiquinone-8 [cytosol]

123. t_2-Oxobutyrate
   2-Oxobutyrate [boundary] ⇌ 2-Oxobutyrate [cytosol]

124. t_3MOP
   3MOP [boundary] ⇌ 3MOP [cytosol]

125. t_Glycerol-3-phosphate
   Glycerol-3-phosphate [boundary] ⇌ Glycerol-3-phosphate [cytosol]

126. t_H+
   H+ [boundary] ⇌ H+ [cytosol]

127. t_indol
   indol [boundary] ⇌ indol [cytosol]

128. t_Nicotinamide ribonucleotide
   Nicotinamide ribonucleotide [boundary] ⇌ Nicotinamide ribonucleotide [cytosol]

129. t_PAN
   PAN [boundary] ⇌ PAN [cytosol]

130. t_Pyridoxal phosphate
   Pyridoxal phosphate [boundary] ⇌ Pyridoxal phosphate [cytosol]

131. t_Zn2+
   Zn2+ [boundary] ⇌ Zn2+ [cytosol]

132. t_1,2-Diacyl-sn-glycerol dioctadecanoyl
   1,2-Diacyl-sn-glycerol dioctadecanoyl [boundary] ⇌ 1,2-Diacyl-sn-glycerol dioctadecanoyl [cytosol]

133. t_meso-2,6-Diaminopimelate
   meso-2,6-Diaminopimelate [boundary] ⇌ meso-2,6-Diaminopimelate [cytosol]

134. t_L-Serine
   L-Serine [boundary] ⇌ L-Serine [cytosol]

135. t_D-Fructose
   D-Fructose [boundary] ⇌ D-Fructose [cytosol]

136. t_D-Mannose
   D-Mannose [boundary] ⇌ D-Mannose [cytosol]

137. t_beta D-Galactose
   beta D-Galactose [boundary] ⇌ beta D-Galactose [cytosol]

138. t_L-Fucose
   L-Fucose [boundary] ⇌ L-Fucose [cytosol]

139. t_Arabinan
   Arabinan [boundary] ⇌ Arabinan [cytosol]

140. t_Starch
   Starch [boundary] ⇌ Starch [cytosol]

141. t_octanoate
   octanoate [boundary] ⇌ octanoate [cytosol]

142. t_Melibiose
   Melibiose [boundary] ⇌ Melibiose [cytosol]

143. t_Amylose
   Amylose [boundary] ⇌ Amylose [cytosol]

144. t_Raffinose_Melitose
   Melitose [boundary] ⇌ Melitose [cytosol]

145. t_Isovaleric_acid
   Isovaleric acid [boundary] ⇌ Isovaleric acid [cytosol]

146. t_H2O2
   H2O2 [boundary] ⇌ H2O2 [cytosol]

147. NADH dehydrogenase (ubiquinone-8 & 3 protons) (periplasm), EC 1.6.5.3
   NADH [cytosol] + 4 H+ [cytosol] + Ubiquinone-8 [cytosol] → NAD [cytosol] + Ubiquinol-8 [cytosol] + 3 H+ [extracellularC]

148. NADH:ubiquinone oxidoreductase, EC 1.6.5.3, 1.6.99.3
   QH2 [cytosol] → Q [cytosol] + 2 H+ [extracellularC]

149. NADH dehydrogenase (ubiquinone-8 & 4 protons), EC 1.6.5.3
   NADH [cytosol] + 5 H+ [cytosol] + Ubiquinone-8 [cytosol] → NAD [cytosol] + Ubiquinol-8 [cytosol] + 4 H+ [extracellularC]

150. NADH dehydrogenase (methylmenaquinone-7 & 4 protons), EC 1.6.5.3
   NADH [cytosol] + 5 H+ [cytosol] + methylmenaquinone 7 [cytosol] → NAD [cytosol] + methymenaquinol 7 [cytosol] + 4 H+ [extracellularC]

151. NADH dehydrogenase (ubiquinone-8 & 3.5 protons), EC 1.6.5.3
   NADH [cytosol] + 4.5 H+ [cytosol] + Ubiquinone-8 [cytosol] → NAD [cytosol] + Ubiquinol-8 [cytosol] + 3.5 H+ [extracellularC]

152. t_Sulfite
   Sulfite [boundary] ⇌ Sulfite [cytosol]

Subsystem: Transport